B_wexlerae (DriesClose/Validation-PaRMMoSaHN): (4Z,7Z,10Z,13Z,16Z)-docosapentaenoate biosynthesis (6-desaturase)
Organism: an organism or community that the file does not name
5 reactions and 1 gene.

1. acyl-CoA oxidase (octadecanoyl-CoA), peroxisomal, EC 1.3.3.6
   H+ + O2 + strcoa → H2O2 + (2E)-Octadecenoyl-CoA  (cytosol)
   Genes: KMAKEL_15255

2. acyl-CoA oxidase (hexadecanoyl-CoA), peroxisomal, EC 1.3.3.6
   O2 + Palmitoyl-CoA → H2O2 + (2E)-Hexadecenoyl-CoA  (cytosol)
   Genes: KMAKEL_15255

3. acyl-CoA oxidase, EC 1.3.3.6
   O2 + Myristoyl-CoA → H2O2 + (2E)-Tetradecenoyl-CoA  (cytosol)
   Genes: KMAKEL_15255

4. acyl-CoA oxidase (dodecanoyl-CoA), peroxisomal, EC 1.3.3.6
   O2 + Lauroyl-CoA → H2O2 + (2E)-Dodecenoyl-CoA  (cytosol)
   Genes: KMAKEL_15255

5. acyl-CoA oxidase (decanoyl-CoA), peroxisomal, EC 1.3.3.6
   O2 + Decanoyl-CoA → H2O2 + (2E)-Decenoyl-CoA  (cytosol)
   Genes: KMAKEL_15255